gapfilled_cpd15793_c0 (C-CoMP-STC/GEM-mit1002): Valine, leucine and isoleucine degradation
Organism: an organism or community that the file does not name
23 reactions and 19 genes.
The model file names no subsystems; reactions are grouped by the subsystem or pathway that their identifiers have in BiGG, VMH, KEGG or MetaCyc, so a group may be only a fragment of its pathway.

- NAD + 2-methyl-3-hydroxy-butyryl-CoA ⇌ NADH + H+ + 2-Methylacetoacetyl-CoA in the cytosol. (2S,3S)-3-hydroxy-2-methylbutanoyl-CoA:NAD+ oxidoreductase (EC 1.1.1.178, 1.1.1.35), encoded by 1681 or 1248 or 555.
- Acetyl-CoA + Propionyl-CoA ⇌ CoA + 2-Methylacetoacetyl-CoA in the cytosol. acetyl-CoA:propanoyl-CoA 2-C-acetyltransferase (EC 2.3.1.16, 2.3.1.9), encoded by 1682 or 554 or 1247.
- Dihydrolipoamide + Isobutyryl-CoA ⇌ CoA + S-(2-Methylpropionyl)-dihydrolipoamide in the cytosol. 2-methylpropanoyl-CoA:enzyme N6-(dihydrolipoyl)lysine S-(2-methylpropanoyl)transferase (EC 2.3.1.168), encoded by 1935.
- Lipoamide + 2-Methyl-1-hydroxypropyl-TPP ⇌ TPP + S-(2-Methylpropionyl)-dihydrolipoamide in the cytosol. rxn07431 (EC 1.2.4.4), encoded by 1934 and 1933.
- TPP + H+ + 3MOP → CO2 + 2-Methyl-1-hydroxybutyl-TPP in the cytosol. rxn07434 (EC 1.2.4.4), encoded by 1934 and 1933.
- Lipoamide + 2-Methyl-1-hydroxybutyl-TPP ⇌ TPP + S-(2-Methylbutanoyl)-dihydrolipoamide-E in the cytosol. rxn07435 (EC 1.2.4.4), encoded by 1934 and 1933.
- Lipoamide + 3-Methyl-1-hydroxybutyl-TPP ⇌ TPP + S-(3-Methylbutanoyl)-dihydrolipoamide-E in the cytosol. rxn07433 (EC 1.2.4.4), encoded by 1934 and 1933.
- TPP + H+ + 3-Methyl-2-oxobutanoate → CO2 + 2-Methyl-1-hydroxypropyl-TPP in the cytosol. rxn07430 (EC 1.2.4.4), encoded by 1934 and 1933.
- TPP + H+ + 4MOP → CO2 + 3-Methyl-1-hydroxybutyl-TPP in the cytosol. rxn07432 (EC 1.2.4.4), encoded by 1934 and 1933.
- Dihydrolipoamide + Isovaleryl-CoA ⇌ CoA + S-(3-Methylbutanoyl)-dihydrolipoamide-E in the cytosol. 3-methylbutanoyl-CoA:enzyme N6-(dihydrolipoyl)lysine S-(3-methylbutanoyl)transferase (EC 2.3.1.168), encoded by 1935.
- Dihydrolipoamide + 2-Methylbutyryl-CoA ⇌ CoA + S-(2-Methylbutanoyl)-dihydrolipoamide-E in the cytosol. (S)-2-methylbutanoyl-CoA:enzyme N6-(dihydrolipoyl)lysine S-(2-methylbutanoyl)transferase (EC 2.3.1.168), encoded by 1935.
- HMG-CoA ⇌ H2O + 3-Methylglutaconyl-CoA in the cytosol. (S)-3-Hydroxy-3-methylglutaryl-CoA hydro-lyase (trans-3-methylglutaconyl-CoA-forming) (EC 4.2.1.18), encoded by 1603.
- 2-Oxoglutarate + L-Isoleucine ⇌ L-Glutamate + 3MOP in the cytosol. L-Isoleucine:2-oxoglutarate aminotransferase (EC 2.6.1.42), encoded by 359.
- 2-Oxoglutarate + L-Valine ⇌ L-Glutamate + 3-Methyl-2-oxobutanoate in the cytosol. L-Valine:2-oxoglutarate aminotransferase (EC 2.6.1.42, 2.6.1.6), encoded by 359.
- 2-Oxoglutarate + L-Leucine ⇌ L-Glutamate + 4MOP in the cytosol. L-Leucine:2-oxoglutarate aminotransferase (EC 2.6.1.42, 2.6.1.6, 2.6.1.67), encoded by 359.
- H2O + NAD + L-Leucine ⇌ NADH + NH3 + H+ + 4MOP in the cytosol. L-leucine:NAD+ oxidoreductase(deaminating) (EC 1.4.1.9), encoded by 1120.
- H2O + NAD + L-Valine ⇌ NADH + NH3 + H+ + 3-Methyl-2-oxobutanoate in the cytosol. L-Valine:NAD+ oxidoreductase(deaminating) (EC 1.4.1.-, 1.4.1.23, 1.4.1.9), encoded by 1120.
- H2O + Methacrylyl-CoA ⇌ (S)-3-Hydroxyisobutyryl-CoA in the cytosol. (S)-3-Hydroxyisobutyryl-CoA hydro-lyase (EC 4.2.1.17), encoded by 1273 or 555 or 2174 or 1681 or 1248 or 2481.
- H2O + (S)-3-Hydroxyisobutyryl-CoA → CoA + H+ + 3-Hydroxyisobutyrate in the cytosol. (S)-3-Hydroxyisobutyryl-CoA hydrolase (EC 3.1.2.4), encoded by 1900.
- 2-methyl-3-hydroxy-butyryl-CoA ⇌ H2O + Tiglyl-CoA in the cytosol. (2S,3S)-3-Hydroxy-2-methylbutanoyl-CoA hydro-liase (EC 4.2.1.17), encoded by 1273 or 555 or 2174 or 1681 or 1248 or 2481.
- FADH2 + Dimethylacryloyl-CoA → FAD + H+ + Isovaleryl-CoA in the cytosol. 3-Methylbutanoyl-CoA:(acceptor) 2,3-oxidoreductase (EC 1.3.8.4, 1.3.99.10, 1.3.99.3), encoded by 1605.
- ATP + H2CO3 + Dimethylacryloyl-CoA → ADP + Phosphate + H+ + 3-Methylglutaconyl-CoA in the cytosol. 3-Methylcrotonoyl-CoA:carbon-dioxide ligase (ADP-forming) (EC 6.4.1.4), encoded by 1604 or 1602.
- ATP + Propionyl-CoA + H2CO3 → ADP + Phosphate + H+ + D-methylmalonyl-CoA in the cytosol. Propanoyl-CoA:carbon-dioxide ligase (ADP-forming) (EC 6.4.1.3), no gene assigned.

Genes: 1934, 1933, 1900, 1681, 1248, 555, 1935, 1603, 359, 1120, 1273, 2174, 2481, 1605, 1604, 1602, 1682, 554, 1247